One subsystem of EMBL GEMs Noviherbaspirillum massiliense JC206, a genome-scale metabolic model of Noviherbaspirillum massiliense JC206: 10 reactions and 7 genes.
The model file names no subsystems; reactions are grouped by the subsystem or pathway that their identifiers have in BiGG, VMH, KEGG or MetaCyc, so a group may be only a fragment of its pathway.

1. Glycolaldehyde dehydrogenase, EC 1.2.1.21
   Glycolaldehyde + H2O + NAD+ -> Glycolate + 2 H+ + NADH  (cytosol)

2. 2-amino-4-hydroxy-6-hydroxymethyldihydropteridine diphosphokinase
   ATP + 2 Amino 4 hydroxy 6 hydroxymethyl 7 8 dihydropteridine -> AMP + H+ + 2 Amino 4 hydroxy 6 hydroxymethyl 7 8 dihydropteridine diphosphate  (cytosol)
   Genes: WP_019141812.1

3. Dihydropteroate synthase, EC 2.5.1.15
   4-Aminobenzoate + 2 Amino 4 hydroxy 6 hydroxymethyl 7 8 dihydropteridine diphosphate -> Dihydropteroate + Diphosphate  (cytosol)
   Genes: WP_019141426.1 or WP_019141812.1

4. Methylenetetrahydrofolate dehydrogenase (NADP), EC 1.5.1.5
   5,10-Methylenetetrahydrofolate + NADP+ <-> 5,10-Methenyltetrahydrofolate + NADPH  (cytosol)
   Genes: WP_019141661.1

5. Methenyltetrahydrofolate cyclohydrolase, EC 3.5.4.9
   H2O + 5,10-Methenyltetrahydrofolate <-> 10-Formyltetrahydrofolate + H+  (cytosol)
   Genes: WP_019141661.1

6. Formyltetrahydrofolate deformylase, EC 3.5.1.10
   10-Formyltetrahydrofolate + H2O -> Formate + H+ + 5,6,7,8-Tetrahydrofolate  (cytosol)
   Genes: WP_026075910.1

7. Tetrahydrofolate aminomethyltransferase, EC 2.1.2.10
   H2O + 5,10-Methenyltetrahydrofolate -> 5-Formyltetrahydrofolate + H+  (cytosol)
   Genes: WP_019140509.1

8. Aminomethyltransferase, EC 2.1.2.10
   5-Formyltetrahydrofolate + H+ -> H2O + 5,10-Methenyltetrahydrofolate  (cytosol)
   Genes: WP_019142093.1

9. 5-Formyltetrahydrofolate, EC 2.1.2.5
   5-Formyltetrahydrofolate + L-Glutamate + H+ -> 5,6,7,8-Tetrahydrofolate + N-Formyl-L-glutamate  (cytosol)

10. 5 10 methylenetetrahydrofolatereductase  NADPH, EC 1.5.1.20
   2 H+ + 5,10-Methylenetetrahydrofolate + NADPH -> 5-Methyltetrahydrofolate + NADP+  (cytosol)
   Genes: WP_019142094.1

Subsystem: Folate Metabolism